One subsystem of R_gnavus (DriesClose/Validation-PaRMMoSaHN), a genome-scale metabolic model of an organism or community that the file does not name: 7 reactions and 5 genes.

reaction | equation | compartment | EC | gene rule | PMID
ATP:L-aspartate 4-phosphotransferase | ATP + L-Aspartate <=> ADP + 4-Phospho-L-aspartate | cytosol | 2.7.2.4 | BPNJPA_10380 | -
L-Aspartate-4-semialdehyde:NADP+ oxidoreductase (phosphorylating) | Phosphate + NADP + L-Aspartate4-semialdehyde <=> H+ + NADPH + 4-Phospho-L-aspartate | cytosol | 1.2.1.11 | BPNJPA_05035 | -
L-Homoserine:NAD+ oxidoreductase | H+ + NADH + L-Aspartate4-semialdehyde => NAD + L-Homoserine | cytosol | 1.1.1.3 | BPNJPA_04725 or BPNJPA_10390 | -
ATP:L-homoserine O-phosphotransferase | ATP + L-Homoserine => H+ + ADP + O-Phospho-L-homoserine | cytosol | 2.7.1.39 | - | -
O-phospho-L-homoserine phosphate-lyase (adding water;L-threonine-forming) | H2O + O-Phospho-L-homoserine <=> Phosphate + L-Threonine | cytosol | 4.2.3.1 | BPNJPA_05055 | -
L-Homoserine:NADP+ oxidoreductase | H+ + NADPH + L-Aspartate4-semialdehyde => NADP + L-Homoserine | cytosol | 1.1.1.3 | BPNJPA_04725 or BPNJPA_10390 | -
O-Phospho-4-hydroxy-L-threonine phospho-lyase (adding water) | H2O + 4-(Phosphonooxy)-threonine <=> Phosphate + 4-Hydroxy-L-threonine | cytosol | 4.2.3.1 | BPNJPA_05055 | -

Genes: BPNJPA_10380, BPNJPA_05055, BPNJPA_04725, BPNJPA_10390, BPNJPA_05035

Subsystem: THRBIOSYN-GS